Cardiolipin Biosynthesis CL(i-13:0/18:2(9Z,11Z)/i-17:0/a-21:0) (SMP0055140, PW056048)

Organism: Homo sapiens
Category: Disease

Summary
Cardiolipin (CL) is an important component of the inner mitochondrial membrane where it constitutes about 20% of the total lipid composition. It is essential for the optimal function of numerous enzymes that are involved in mitochondrial energy metabolism. (Wikipedia) Cardiolipin biosynthesis occurs mainly in the mitochondria, but there also exists an alternative synthesis route for CDP-diacylglycerol that takes place in the endoplasmic reticulum. This second route may supplement this pathway. All membrane-localized enzymes are coloured dark green in the image. First, dihydroxyacetone phosphate (or glycerone phosphate) from glycolysis is used by the cytosolic enzyme glycerol-3-phosphate dehydrogenase [NAD(+)] to synthesize sn-glycerol 3-phosphate. Second, the mitochondrial outer membrane enzyme glycerol-3-phosphate acyltransferase esterifies an acyl-group to the sn-1 position of sn-glycerol 3-phosphate to form 1-acyl-sn-glycerol 3-phosphate (lysophosphatidic acid or LPA). Third, the enzyme 1-acyl-sn-glycerol-3-phosphate acyltransferase converts LPA into phosphatidic acid (PA or 1,2-diacyl-sn-glycerol 3-phosphate) by esterifying an acyl-group to the sn-2 position of the glycerol backbone. PA is then transferred to the inner mitochondrial membrane to continue cardiolipin synthesis. Fourth, magnesium-dependent phosphatidate cytidylyltransferase catalyzes the conversion of PA into CDP-diacylglycerol. Fifth, CDP-diacylglycerol--glycerol-3-phosphate 3-phosphatidyltransferase synthesizes phosphatidylglycerophosphate (PGP). Sixth, phosphatidylglycerophosphatase and protein-tyrosine phosphatase dephosphorylates PGP to form phosphatidylglycerol (PG). Last, cardiolipin synthase catalyzes the synthesis of cardiolipin by transferring a phosphatidyl group from a second CDP-diacylglycerol to PG. It requires a divalent metal cation cofactor. Newly synthesized cardiolipins undergo remodeling, a process carried out by the enzyme tafazzin. A mutated tafazzin gene disrupts this post-synthetic remodeling and causes Barth syndrome (BTHS), an X-linked human disease (PMID: 16973164). BTHS patients seem to lack acyl specificity and consequently, many potential cardiolipin species can exist (PMID: 16226238).

Reactions
1. NADH + Dihydroxyacetone phosphate + Hydrogen Ion => NAD + Glycerol 3-phosphate; enzyme: Glycerol-3-phosphate dehydrogenase [NAD(+)], cytoplasmic (GPD1)
2. Isotridecanoyl-CoA + Glycerol 3-phosphate => Coenzyme A + LPA(i-13:0/0:0); enzyme: Glycerol-3-phosphate acyltransferase 1, mitochondrial (GPAM)
3. LPA(i-13:0/0:0) + (9Z,11Z)-Octadecadienoyl-CoA => PA(i-13:0/18:2(9Z,11Z)) + Coenzyme A; enzyme: 1-acyl-sn-glycerol-3-phosphate acyltransferase epsilon (AGPAT5)
4. PA(i-13:0/18:2(9Z,11Z)) + Cytidine triphosphate => CDP-DG(i-13:0/18:2(9Z,11Z)) + Pyrophosphate; enzyme: Phosphatidate cytidylyltransferase 2 (CDS2); EC 2.7.7.41
5. CDP-DG(i-13:0/18:2(9Z,11Z)) + Glycerol 3-phosphate => Cytidine monophosphate + PGP(i-13:0/18:2(9Z,11Z)); enzyme: CDP-diacylglycerol--glycerol-3-phosphate 3-phosphatidyltransferase, mitochondrial (PGS1); EC 2.7.8.5
6. Water + PGP(i-13:0/18:2(9Z,11Z)) => PG(i-13:0/18:2(9Z,11Z)) + Phosphate; enzyme: Phosphatidylglycerophosphatase and protein-tyrosine phosphatase 1 (PTPMT1)
7. PG(i-13:0/18:2(9Z,11Z)) + CDP-DG(i-17:0/a-21:0) => CL(i-13:0/18:2(9Z,11Z)/i-17:0/a-21:0) + Cytidine monophosphate; enzyme: Cardiolipin synthase (CRLS1)

Linked pathways
Glycolysis via Dihydroxyacetone phosphate

Proteins
Phosphatidate cytidylyltransferase 2 (CDS2, O95674); Cardiolipin synthase (CRLS1, Q9UJA2); CDP-diacylglycerol--glycerol-3-phosphate 3-phosphatidyltransferase, mitochondrial (PGS1, Q32NB8); Glycerol-3-phosphate acyltransferase 1, mitochondrial (GPAM, Q9HCL2); Glycerol-3-phosphate dehydrogenase [NAD(+)], cytoplasmic (GPD1, P21695); Phosphatidylglycerophosphatase and protein-tyrosine phosphatase 1 (PTPMT1, Q8WUK0); 1-acyl-sn-glycerol-3-phosphate acyltransferase epsilon (AGPAT5, Q9NUQ2)

Metabolites
(9Z,11Z)-Octadecadienoyl-CoA; CDP-DG(i-13:0/18:2(9Z,11Z)); CDP-DG(i-17:0/a-21:0); CL(i-13:0/18:2(9Z,11Z)/i-17:0/a-21:0); Coenzyme A; Cytidine monophosphate; Cytidine triphosphate; Dihydroxyacetone phosphate; Glycerol 3-phosphate; Hydrogen Ion; Isotridecanoyl-CoA; LPA(i-13:0/0:0); NAD; NADH; PA(i-13:0/18:2(9Z,11Z)); PG(i-13:0/18:2(9Z,11Z)); PGP(i-13:0/18:2(9Z,11Z)); Phosphate; Pyrophosphate; Water

References
PMID 16678169, PMID 21173190, PMID 22409430, PMID 18238778, PMID 16460752, PMID 24549054, PMID 7772607, PMID 14702039, PMID 17974005